One subsystem of SRR9220159.asm1 (Gibbons-Lab/2021_microbiome_course_data), a genome-scale metabolic model of an organism or community that the file does not name: 3 reactions and 4 genes.
The model file names no subsystems; reactions are grouped by the subsystem or pathway that their identifiers have in BiGG, VMH, KEGG or MetaCyc, so a group may be only a fragment of its pathway.

reaction | equation | compartment | EC | gene rule | PMID
Glutathione peroxidase | 2 Reduced glutathione + Hydrogen peroxide → Oxidized glutathione + 2 H2O | extracellular space | 1.11.1.9 | k141_258_87 | -
Glutathione peridoxase | 2 Reduced glutathione + Hydrogen peroxide → Oxidized glutathione + 2 H2O | cytosol | 1.11.1.9 | k141_100_12 or k141_106_25 or k141_258_87 | -
Glutathione hydralase (periplasmic) | Reduced glutathione + H2O → Cys Gly + L-Glutamate | cytosol | 3.4.19.13 | k141_263_37 | -

Subsystem: Glutathione metabolism